L-valine degradation III (oxidative Stickland reaction) in Brevundimonas naejangsanensis
Subsystem of Brevundimonas-naejangsanensis (paromita98/RECONSTRUCTION-OF-GENOME-SCALE-METABOLIC-MODEL), a genome-scale metabolic model of Brevundimonas naejangsanensis. It holds 4 reactions and 1 gene.

reaction | equation | compartment | EC | gene rule | PMID
rxn00806_c0: L-Leucine:2-oxoglutarate aminotransferase | 2-Oxoglutarate + L-Leucine <-> L-Glutamate + 4MOP | cytosol | 2.6.1.42 | NZ_CP032707_1_335719_334853 | -
rxn00903_c0: L-Valine:2-oxoglutarate aminotransferase | 2-Oxoglutarate + L-Valine <-> L-Glutamate + 3-Methyl-2-oxobutanoate | cytosol | 2.6.1.42 | NZ_CP032707_1_335719_334853 | -
rxn01575_c0: L-Isoleucine:2-oxoglutarate aminotransferase | 2-Oxoglutarate + L-Isoleucine <-> L-Glutamate + 3MOP | cytosol | 2.6.1.42 | NZ_CP032707_1_335719_334853 | -
rxn05940_c0: 2-oxobutanoate:ferredoxin 2-oxidoreductase (CoA-propionylating) | CoA + 2-Oxobutyrate + 2 Oxidizedferredoxin -> H+ + CO2 + Propionyl-CoA + 2 Reducedferredoxin | cytosol | 1.2.7.1, 1.2.7.2 | - | -